Tyrosine, Tryptophan, and Phenylalanine Metabolism in Escherichia coli str. K-12 substr. MG1655
Subsystem of galaerobicNH4 (SBRG/MetPath), a genome-scale metabolic model of Escherichia coli str. K-12 substr. MG1655. It holds 23 reactions and 24 genes.

- D-Erythrose 4-phosphate + H2O + Phosphoenolpyruvate -> 2-Dehydro-3-deoxy-D-arabino-heptonate 7-phosphate + Phosphate in the cytosol. 3-deoxy-D-arabino-heptulosonate 7-phosphate synthetase (EC 2.5.1.54), encoded by aroF or aroG or aroH.
- 2-Dehydro-3-deoxy-D-arabino-heptonate 7-phosphate -> 3-Dehydroquinate + Phosphate in the cytosol. 3-dehydroquinate synthase (EC 4.2.3.4), encoded by aroB.
- 3-Dehydroquinate -> 3-Dehydroshikimate + H2O in the cytosol. 3-dehydroquinate dehydratase, irreversible (EC 4.2.1.10), encoded by aroD.
- 3-Dehydroshikimate + H+ + Nicotinamide adenine dinucleotide phosphate - reduced <-> Nicotinamide adenine dinucleotide phosphate + Shikimate in the cytosol. Shikimate dehydrogenase (EC 1.1.1.25, 1.1.1.282), encoded by ydiB or aroE.
- ATP + Shikimate -> ADP + H+ + Shikimate 5-phosphate in the cytosol. Shikimate kinase (EC 2.7.1.71), encoded by aroK or aroL.
- Phosphoenolpyruvate + Shikimate 5-phosphate <-> 5-O-(1-Carboxyvinyl)-3-phosphoshikimate + Phosphate in the cytosol. 3-phosphoshikimate 1-carboxyvinyltransferase (EC 2.5.1.19), encoded by aroA.
- 5-O-(1-Carboxyvinyl)-3-phosphoshikimate -> Chorismate + Phosphate in the cytosol. Chorismate synthase (EC 4.2.3.5), encoded by aroC.
- Chorismate + L-Glutamine -> Anthranilate + L-Glutamate + H+ + Pyruvate in the cytosol. Anthranilate synthase (EC 4.1.3.27), encoded by trpD and trpE.
- Acetyl-CoA + Anthranilate -> N-Acetylanthranilate + Coenzyme A in the cytosol. Acetyl-CoA:anthranilate acetyltransferase, encoded by nhoA.
- Anthranilate + 5-Phospho-alpha-D-ribose 1-diphosphate -> Diphosphate + N-(5-Phospho-D-ribosyl)anthranilate in the cytosol. Anthranilate phosphoribosyltransferase (EC 2.4.2.18), encoded by trpD.
- N-(5-Phospho-D-ribosyl)anthranilate -> 1-(2-Carboxyphenylamino)-1-deoxy-D-ribulose 5-phosphate in the cytosol. Phosphoribosylanthranilate isomerase (irreversible) (EC 5.3.1.24), encoded by trpC.
- 1-(2-Carboxyphenylamino)-1-deoxy-D-ribulose 5-phosphate + H+ -> C'-(3-Indolyl)-glycerol 3-phosphate + CO2 + H2O in the cytosol. Indole-3-glycerol-phosphate synthase (EC 4.1.1.48), encoded by trpC.
- C'-(3-Indolyl)-glycerol 3-phosphate + L-Serine -> Glyceraldehyde 3-phosphate + H2O + L-Tryptophan in the cytosol. Tryptophan synthase (indoleglycerol phosphate) (EC 4.2.1.20), encoded by trpA and trpB.
- H2O + L-Tryptophan <-> Indole + Ammonium + Pyruvate in the cytosol. Tryptophanase (L-tryptophan) (EC 4.1.99.1), encoded by tnaA.
- Indole + L-Serine -> H2O + L-Tryptophan in the cytosol. Tryptophan synthase (indole) (EC 4.2.1.122, 4.2.1.20), encoded by trpA and trpB.
- C'-(3-Indolyl)-glycerol 3-phosphate -> Glyceraldehyde 3-phosphate + Indole in the cytosol. Tryptophan synthase (indoleglycerol phosphate) (EC 4.1.2.8, 4.2.1.20), encoded by trpA and trpB.
- 2-Oxoglutarate + L-Phenylalanine <-> L-Glutamate + Phenylpyruvate in the cytosol. Phenylalanine transaminase (EC 2.6.1.1, 2.6.1.5, 2.6.1.57), encoded by tyrB or aspC or ilvE.
- 2-Oxoglutarate + L-Tyrosine <-> 3-(4-Hydroxyphenyl)pyruvate + L-Glutamate in the cytosol. Tyrosine transaminase (EC 2.6.1.1, 2.6.1.5, 2.6.1.57), encoded by tyrB or aspC.
- Chorismate -> Prephenate in the cytosol. Chorismate mutase (EC 5.4.99.5), encoded by pheA or tyrA.
- Nicotinamide adenine dinucleotide + Prephenate -> 3-(4-Hydroxyphenyl)pyruvate + CO2 + Nicotinamide adenine dinucleotide - reduced in the cytosol. Prephenate dehydrogenase (EC 1.3.1.12), encoded by tyrA.
- H+ + Prephenate -> CO2 + H2O + Phenylpyruvate in the cytosol. Prephenate dehydratase (EC 4.2.1.51, 4.2.1.91), encoded by pheA.
- Nicotinamide adenine dinucleotide + Quinate <-> 3-Dehydroquinate + 2 H+ + Nicotinamide adenine dinucleotide - reduced in the cytosol. Quinate dehydrogenase (EC 1.1.1.24, 1.1.1.282), encoded by ydiB.
- H2O + Phosphotyrosine -> Phosphate + L-Tyrosine in the periplasm. Phospho-L-tyrosine phosphatase (periplasmic), encoded by aphA.